# Biosynthesis of nucleotide sugars - Dalotia coriaria (greenhouse rove beetle)
KEGG pathway dcor01250
Organism: Dalotia coriaria (greenhouse rove beetle) (Eukaryotes > Animals > Insects > Coleoptera)
Derived from the reference map by orthology, which does not show that the pathway is active here.
Only part of this genome's gene assignments is listed here.
Class: Pathway map

UDP-GlcNAc biosynthesis, eukaryotes, Fru-6P => UDP-GlcNAc (module M00892, complete in this genome):
1. D-Fructose 6-phosphate => D-Glucosamine 6-phosphate. L-Glutamine + D-Fructose 6-phosphate <=> L-Glutamate + D-Glucosamine 6-phosphate (R00768, EC 2.6.1.16). Catalysed by glutamine---fructose-6-phosphate transaminase (isomerizing): 135793675.
2. D-Glucosamine 6-phosphate => N-Acetyl-D-glucosamine 6-phosphate. Acetyl-CoA + D-Glucosamine 6-phosphate <=> CoA + N-Acetyl-D-glucosamine 6-phosphate (R02058, EC 2.3.1.4). Catalysed by glucosamine-phosphate N-acetyltransferase: Gnpnat (135799431).
3. N-Acetyl-D-glucosamine 6-phosphate <=> N-Acetyl-alpha-D-glucosamine 1-phosphate (R08193, EC 5.4.2.3). Catalysed by phosphoacetylglucosamine mutase: nst (135804248).
4. N-Acetyl-alpha-D-glucosamine 1-phosphate => UDP-N-acetyl-alpha-D-glucosamine. UTP + N-Acetyl-alpha-D-glucosamine 1-phosphate <=> Diphosphate + UDP-N-acetyl-alpha-D-glucosamine (R00416, EC 2.7.7.23). Catalysed by UDP-N-acetylglucosamine/UDP-N-acetylgalactosamine diphosphorylase: mmy (135797235).

GDP-L-Fuc biosynthesis, GDP-Man => GDP-L-Fuc (module M01016, complete in this genome):
1. GDP-mannose => GDP-4-dehydro-6-deoxy-D-mannose. GDP-mannose <=> GDP-4-dehydro-6-deoxy-D-mannose + H2O (R00888, EC 4.2.1.47). Catalysed by GDPmannose 4,6-dehydratase: Gmd (135802709).
2. GDP-4-dehydro-6-deoxy-D-mannose => GDP-L-fucose. GDP-L-fucose + NADP+ <=> GDP-4-dehydro-6-deoxy-D-mannose + NADPH + H+ (R05692, EC 1.1.1.271). Catalysed by GDP-L-fucose synthase: Gmer (135798219).

UDP-Glc biosynthesis, Glc => UDP-Glc (module M00549, partly present):
1. alpha-D-Glucose => alpha-D-Glucose 6-phosphate. Reaction R01786 or R02189.
2. alpha-D-Glucose 6-phosphate => D-Glucose 1-phosphate. D-Glucose 1-phosphate <=> alpha-D-Glucose 6-phosphate (R00959, EC 5.4.2.2). Catalysed by phosphoglucomutase: Pgm1 (135799988).
3. D-Glucose 1-phosphate => UDP-glucose. UTP + D-Glucose 1-phosphate <=> Diphosphate + UDP-glucose (R00289, EC 2.7.7.9). Catalysed by UTP--glucose-1-phosphate uridylyltransferase: 135799113, 135801983.

UDP-Xyl/L-Ara biosynthesis, UDP-Glc => UDP-Xyl => UDP-L-Ala (module M00997, partly present):
1. UDP-glucose => UDP-glucuronate. UDP-glucose + H2O + 2 NAD+ <=> UDP-glucuronate + 2 NADH + 2 H+ (R00286, EC 1.1.1.22). Catalysed by UDPglucose 6-dehydrogenase: 135793295, 135802187.
2. UDP-glucuronate => UDP-D-xylose. UDP-glucuronate <=> UDP-D-xylose + CO2 (R01384, EC 4.1.1.35). Catalysed by UDP-glucuronate decarboxylase: Uxs (135796476).
3. UDP-D-xylose <=> UDP-L-arabinose. Reaction R01473.

Further reactions:
* N-Acetyl-D-mannosamine 6-phosphate => N-Acetylneuraminate 9-phosphate. N-Acetylneuraminate 9-phosphate + Orthophosphate <=> N-Acetyl-D-mannosamine 6-phosphate + Phosphoenolpyruvate + H2O (R04435, EC 2.5.1.56, 2.5.1.57). Catalysed by sialic acid synthase: NANS (135800237).
* D-Mannose 1-phosphate => GDP-mannose. GTP + D-Mannose 1-phosphate <=> Diphosphate + GDP-mannose (R00885, EC 2.7.7.13). Catalysed by mannose-1-phosphate guanylyltransferase: Gmppb (135797296), Gmppa (135801820).
* N-Acetyl-alpha-D-galactosamine 1-phosphate => UDP-N-acetyl-D-galactosamine. UTP + N-Acetyl-alpha-D-galactosamine 1-phosphate <=> Diphosphate + UDP-N-acetyl-D-galactosamine (R10183, EC 2.7.7.83). Catalysed by UDP-N-acetylglucosamine/UDP-N-acetylgalactosamine diphosphorylase: mmy.
* D-Mannose 6-phosphate => 3-Deoxy-D-glycero-D-galacto-non-2-ulopyranosonate 9-phosphate. Phosphoenolpyruvate + D-Mannose 6-phosphate + H2O <=> 3-Deoxy-D-glycero-D-galacto-non-2-ulopyranosonate 9-phosphate + Orthophosphate (R11439, EC 2.5.1.132). Catalysed by sialic acid synthase: NANS.
* myo-Inositol => D-Glucuronate. myo-Inositol + Oxygen <=> D-Glucuronate + H2O (R01184, EC 1.13.99.1). Catalysed by inositol oxygenase: Miox (135803410).
* N-Acetyl-D-glucosamine => N-Acetyl-D-glucosamine 6-phosphate. ATP + N-Acetyl-D-glucosamine <=> ADP + N-Acetyl-D-glucosamine 6-phosphate (R01201, EC 2.7.1.59). Catalysed by N-acetylglucosamine kinase: Nagk (135804251).
* alpha-D-Galactose => alpha-D-Galactose 1-phosphate. ATP + alpha-D-Galactose <=> ADP + alpha-D-Galactose 1-phosphate (R01092, EC 2.7.1.6). Catalysed by galactokinase: 135795560.
* UDP-glucose <=> UDP-alpha-D-galactose (R00291, EC 5.1.3.2). Catalysed by UDP-glucose 4-epimerase: Gale (135799222).

Modules complete in this genome:
* UDP-GlcNAc biosynthesis, eukaryotes, Fru-6P => UDP-GlcNAc (M00892)
* GDP-L-Fuc biosynthesis, GDP-Man => GDP-L-Fuc (M01016)
* UDP-GlcNAc biosynthesis, GlcNAc => UDP-GlcNAc (M01003)
